ATLASmodel_new (apachecolab/GEM-Generation-Pipeline): Glucosinolate biosynthesis
Organism: an organism or community that the file does not name
23 reactions.
The model file names no subsystems; reactions are grouped by the subsystem or pathway that their identifiers have in BiGG, VMH, KEGG or MetaCyc, so a group may be only a fragment of its pathway.

1. R42161
   CoA|CoenzymeA|CoA-SH| + 2-(3'-Methylthio)propylmalic acid ⇌ H2O + Acetyl-CoA|Acetylcoenzyme A| + 2-Oxo-5-methylthiopentanoic acid
   KEGG R08623

2. R48359
   Amino acid + 2-Oxo-5-methylthiopentanoic acid ⇌ 2-Oxo acid + Homomethionine
   KEGG R08622

3. R48355
   Amino acid + 2-Oxo-8-methylthiooctanoic acid ⇌ 2-Oxo acid + Tetrahomomethionine
   KEGG R08638

4. R48356
   Amino acid + 2-Oxo-9-methylthiononanoic acid ⇌ 2-Oxo acid + Pentahomomethionine
   KEGG R08643

5. R48358
   Amino acid + 2-Oxo-10-methylthiodecanoic acid ⇌ 2-Oxo acid + Hexahomomethionine
   KEGG R08647

6. R48360
   Amino acid + 2-Oxo-6-methylthiohexanoic acid ⇌ 2-Oxo acid + Dihomomethionine
   KEGG R08626

7. R48361
   Amino acid + 2-Oxo-7-methylthioheptanoic acid ⇌ 2-Oxo acid + Trihomomethionine
   KEGG R08630

8. R48415
   Amino acid + 4-Methylthio-2-oxobutanoic acid ⇌ L-Methionine + 2-Oxo acid
   KEGG R08618

9. R42162
   CoA|CoenzymeA|CoA-SH| + 2-(4'-Methylthio)butylmalic acid ⇌ H2O + Acetyl-CoA|Acetylcoenzyme A| + 2-Oxo-6-methylthiohexanoic acid
   KEGG R08627

10. R42163
   CoA|CoenzymeA|CoA-SH| + 2-(5'-Methylthio)pentylmalic acid ⇌ H2O + Acetyl-CoA|Acetylcoenzyme A| + 2-Oxo-7-methylthioheptanoic acid
   KEGG R08631

11. R42164
   CoA|CoenzymeA|CoA-SH| + 2-(6'-Methylthio)hexylmalic acid ⇌ H2O + Acetyl-CoA|Acetylcoenzyme A| + 2-Oxo-8-methylthiooctanoic acid
   KEGG R08640

12. R42165
   CoA|CoenzymeA|CoA-SH| + 2-(7'-Methylthio)heptylmalic acid ⇌ H2O + Acetyl-CoA|Acetylcoenzyme A| + 2-Oxo-9-methylthiononanoic acid
   KEGG R08644

13. R42182
   CoA|CoenzymeA|CoA-SH| + 2-(2'-Methylthio)ethylmalic acid ⇌ H2O + Acetyl-CoA|Acetylcoenzyme A| + 4-Methylthio-2-oxobutanoic acid
   KEGG R08619

14. R113893
   3'-Phosphoadenylyl sulfate|3'-Phosphoadenosine5'-phosphosulfate|3'-Phospho-5'-adenylylsulfate|PAPS| + 4-Methylthiobutyl-desulfoglucosinolate ⇌ Adenosine 3',5'-bisphosphate + Glucoerucin
   KEGG R08671

15. R113891
   3'-Phosphoadenylyl sulfate|3'-Phosphoadenosine5'-phosphosulfate|3'-Phospho-5'-adenylylsulfate|PAPS| + p-Hydroxybenzyldesulphoglucosinolate ⇌ Adenosine 3',5'-bisphosphate + Sinalbin
   KEGG R08662

16. R113892
   3'-Phosphoadenylyl sulfate|3'-Phosphoadenosine5'-phosphosulfate|3'-Phospho-5'-adenylylsulfate|PAPS| + 3-Methylthiopropyl-desulfoglucosinolate ⇌ Adenosine 3',5'-bisphosphate + Glucoiberverin
   KEGG R08669

17. R113936
   3'-Phosphoadenylyl sulfate|3'-Phosphoadenosine5'-phosphosulfate|3'-Phospho-5'-adenylylsulfate|PAPS| + Desulfoglucotropeolin ⇌ Adenosine 3',5'-bisphosphate + Glucotropaeolin
   KEGG R03214

18. R133300
   H2O + S-(Phenylacetothiohydroximoyl)-L-cysteine ⇌ Ammonia + Pyruvate + Phenylacetothiohydroximate
   KEGG R08654

19. R133301
   H2O + S-(Hydroxyphenylacetothiohydroximoyl)-L-cysteine ⇌ Ammonia + Pyruvate + p-Hydroxyphenylacetothiohydroximate
   KEGG R08660

20. R42328
   UDP-glucose + p-Hydroxyphenylacetothiohydroximate ⇌ UDP + p-Hydroxybenzyldesulphoglucosinolate
   KEGG R08661

21. R133302
   H2O + S-(4-Methylthiobutylthiohydroximoyl)-L-cysteine ⇌ Ammonia + Pyruvate + 4-Methylthiobutylthiohydroximate
   KEGG R08667

22. R42329
   UDP-glucose + 4-Methylthiobutylthiohydroximate ⇌ UDP + 3-Methylthiopropyl-desulfoglucosinolate
   KEGG R08668

23. R42553
   UDP-glucose + Phenylacetothiohydroximate ⇌ UDP + Desulfoglucotropeolin
   KEGG R03213